One subsystem of bin28.mdl (vicru93/Community-scale-metabolic-modelling-in-AD), a genome-scale metabolic model of an organism or community that the file does not name: 15 reactions and 38 genes.
The model file names no subsystems; reactions are grouped by the subsystem or pathway that their identifiers have in BiGG, VMH, KEGG or MetaCyc, so a group may be only a fragment of its pathway.

- ATP + Oxaloacetate → ADP + CO2 + Phosphoenolpyruvate in the cytosol. ATP:oxaloacetate carboxy-lyase (transphosphorylating;phosphoenolpyruvate-forming) (EC 4.1.1.49), encoded by bin28.fa_assembly.RAST.CDS.369_mRNA and bin28.fa_assembly.RAST.CDS.370_mRNA and bin28.fa_assembly.RAST.CDS.370 and bin28.fa_assembly.RAST.CDS.369. Rhea 18620, 18618; KEGG R00341; MetaNetX MNXR103099.
- ADP + Phosphoenolpyruvate + H+ → ATP + Pyruvate in the cytosol. ATP:pyruvate 2-O-phosphotransferase (EC 2.7.1.40), encoded by bin28.fa_assembly.RAST.CDS.903 and bin28.fa_assembly.RAST.CDS.903_mRNA. Rhea 18160; KEGG R00200; MetaNetX MNXR103371.
- CoA + Pyruvate + 2 Oxidizedferredoxin → CO2 + Acetyl-CoA + H+ + 2 Reducedferredoxin in the cytosol. pyruvate:ferredoxin 2-oxidoreductase (CoA-acetylating) (EC 1.2.7.1, 1.2.7.-), encoded by (bin28.fa_assembly.RAST.CDS.1298 and bin28.fa_assembly.RAST.CDS.1300_mRNA and bin28.fa_assembly.RAST.CDS.1300 and bin28.fa_assembly.RAST.CDS.1298_mRNA) or (bin28.fa_assembly.RAST.CDS.1401 and bin28.fa_assembly.RAST.CDS.1775) or (bin28.fa_assembly.RAST.CDS.1402 and bin28.fa_assembly.RAST.CDS.854 and bin28.fa_assembly.RAST.CDS.1776) or bin28.fa_assembly.RAST.CDS.1775. KEGG R01196; MetaNetX MNXR103066.
- ADP + Phosphate + Acetyl-CoA → ATP + CoA + Acetate in the cytosol. Acetate:CoA ligase (ADP-forming) (EC 6.2.1.13), encoded by bin28.fa_assembly.RAST.CDS.999_mRNA and bin28.fa_assembly.RAST.CDS.999. Rhea 15084; KEGG R00229; MetaNetX MNXR106436.
- ATP + CoA + Acetate → PPi + AMP + Acetyl-CoA + H+ in the cytosol. Acetate:CoA ligase (AMP-forming) (EC 6.2.1.1), encoded by bin28.fa_assembly.RAST.CDS.1837 and bin28.fa_assembly.RAST.CDS.1837_mRNA. Rhea 23179; KEGG R00235; MetaNetX MNXR95413.
- 2-Phospho-D-glycerate ⇌ H2O + Phosphoenolpyruvate in the cytosol. 2-phospho-D-glycerate hydro-lyase (phosphoenolpyruvate-forming) (EC 4.2.1.11), encoded by bin28.fa_assembly.RAST.CDS.526_mRNA and bin28.fa_assembly.RAST.CDS.341 and bin28.fa_assembly.RAST.CDS.526 and bin28.fa_assembly.RAST.CDS.341_mRNA. Rhea 10167; KEGG R00658; MetaNetX MNXR97932.
- H2O + NAD + Acetaldehyde → NADH + Acetate + 2 H+ in the cytosol. Acetaldehyde:NAD+ oxidoreductase (EC 1.2.1.5, 1.2.1.3), encoded by bin28.fa_assembly.RAST.CDS.1005_mRNA and bin28.fa_assembly.RAST.CDS.1005. Rhea 25295, 25297; KEGG R00710; MetaNetX MNXR95749.
- Glyceraldehyde3-phosphate ⇌ Glycerone-phosphate in the cytosol. D-glyceraldehyde-3-phosphate aldose-ketose-isomerase (EC 5.3.1.1), encoded by bin28.fa_assembly.RAST.CDS.279 and bin28.fa_assembly.RAST.CDS.279_mRNA. Rhea 18588; KEGG R01015; MetaNetX MNXR104918.
- 2-Phospho-D-glycerate ⇌ 3-Phosphoglycerate in the cytosol. 2-Phospho-D-glycerate 2,3-phosphomutase (EC 5.4.2.11, 5.4.2.1, 5.4.2.12), encoded by (bin28.fa_assembly.RAST.CDS.991_mRNA and bin28.fa_assembly.RAST.CDS.991) or bin28.fa_assembly.RAST.CDS.991. Rhea 15904; KEGG R01518; MetaNetX MNXR102547, MNXR133115.
- ATP + 3-Phosphoglycerate ⇌ ADP + 1,3-Bisphospho-D-glycerate in the cytosol. ATP:3-phospho-D-glycerate 1-phosphotransferase (EC 2.7.2.3), encoded by bin28.fa_assembly.RAST.CDS.65_mRNA and bin28.fa_assembly.RAST.CDS.65. Rhea 14804; KEGG R01512; MetaNetX MNXR141087, MNXR102538.
- Glucose-1-phosphate ⇌ D-glucose-6-phosphate in the cytosol. alpha-D-Glucose 1-phosphate 1,6-phosphomutase (EC 5.4.2.2, 5.4.2.5), encoded by bin28.fa_assembly.RAST.CDS.1081 and bin28.fa_assembly.RAST.CDS.1081_mRNA. Rhea 23539; KEGG R08639, R00959; MetaNetX MNXR102548, MNXR102528.
- D-glucose-6-phosphate ⇌ D-fructose-6-phosphate in the cytosol. D-glucose-6-phosphate aldose-ketose-isomerase (EC 5.3.1.9), encoded by bin28.fa_assembly.RAST.CDS.58 and bin28.fa_assembly.RAST.CDS.58_mRNA. KEGG R00771; MetaNetX MNXR138699.
- H2O + NADP + Acetaldehyde → NADPH + Acetate + 2 H+ in the cytosol. Acetaldehyde:NADP+ oxidoreductase (EC 1.2.1.5, 1.2.1.4, 1.2.1.3), encoded by bin28.fa_assembly.RAST.CDS.549_mRNA and bin28.fa_assembly.RAST.CDS.549. Rhea 25301, 25299; KEGG R00711; MetaNetX MNXR95750.
- NAD + Dihydrolipoamide ⇌ NADH + H+ + Lipoamide in the cytosol. Dihydrolipoamide:NAD+ oxidoreductase (EC 1.8.1.4), encoded by bin28.fa_assembly.RAST.CDS.129 or bin28.fa_assembly.RAST.CDS.129. Rhea 33062; KEGG R01698; MetaNetX MNXR100066.
- Glucose-1-phosphate ⇌ 6-O-phosphonato-alpha-D-glucopyranose in the cytosol. phosphoglucose mutase (EC 5.4.2.2), encoded by bin28.fa_assembly.RAST.CDS.1081 and bin28.fa_assembly.RAST.CDS.1081_mRNA. KEGG R00959.

Subsystem: Glycolysis / Gluconeogenesis